KBase model GCF_000009765.2: L-idonate degradation
Organism: Streptomyces avermitilis MA-4680 = NBRC 14893
3 reactions and 2 genes.
The model file names no subsystems; reactions are grouped by the subsystem or pathway that their identifiers have in BiGG, VMH, KEGG or MetaCyc, so a group may be only a fragment of its pathway.

1. D-Gluconate:NADP+ 5-oxidoreductase (rxn01278_c0), EC 1.1.1.69
   NADP + GLCN <-> NADPH + H+ + 5-Dehydrogluconate  (cytosol)
   Genes: SAVERM_RS34050
   KEGG R01740

2. L-Idonate:NADP oxidoreductase (rxn03954_c0), EC 1.1.1.128, 1.1.1.264
   NADP + L-Idonate <-> NADPH + H+ + 5-Dehydrogluconate  (cytosol)
   Genes: SAVERM_RS34045
   KEGG R05684

3. L-Idonate:NAD oxidoreductase (rxn03953_c0), EC 1.1.1.264, 1.1.1.366
   NAD + L-Idonate <-> NADH + H+ + 5-Dehydrogluconate  (cytosol)
   Genes: SAVERM_RS34045
   KEGG R05683

Genes: SAVERM_RS34050, SAVERM_RS34045